Citrate cycle (TCA cycle) - Mycobacterium tuberculosis CTRI-2
KEGG pathway mto00020
Organism: Mycobacterium tuberculosis CTRI-2 (Prokaryotes > Bacteria > Actinomycetota > Mycobacterium)
Genes are placed on KEGG's reference pathway by orthology. The organism may not use every step.
Class: Metabolism > Carbohydrate metabolism

[Citrate cycle (TCA cycle, Krebs cycle) (module M00009, complete in this genome)]
Step 1: Acetyl-CoA + Oxaloacetate <=> Citrate. Citrate + CoA <=> Acetyl-CoA + H2O + Oxaloacetate (R00351, EC 2.3.3.1, 2.3.3.5). Catalysed by citrate synthase: citA (MTCTRI2_0912), gltA (MTCTRI2_0919), gltA1 (MTCTRI2_1162).
Step 2: Citrate <=> Isocitrate. Citrate <=> cis-Aconitate + H2O (R01325, EC 4.2.1.3). Catalysed by aconitate hydratase: acn (MTCTRI2_1513). Then: Isocitrate <=> cis-Aconitate + H2O (R01900, EC 4.2.1.3). Catalysed by aconitate hydratase: acn. Alternatively: Citrate <=> Isocitrate (R01324, EC 4.2.1.3). Catalysed by aconitate hydratase: acn.
Step 3: Isocitrate => 2-Oxoglutarate. Isocitrate + NADP+ <=> Oxalosuccinate + NADPH + H+ (R01899, EC 1.1.1.42). Catalysed by isocitrate dehydrogenase: icd1 (MTCTRI2_3412), icd2 (MTCTRI2_0068). Then: Oxalosuccinate <=> 2-Oxoglutarate + CO2 (R00268, EC 1.1.1.42). Catalysed by isocitrate dehydrogenase: icd1, icd2. Alternatively: Isocitrate + NADP+ <=> 2-Oxoglutarate + CO2 + NADPH + H+ (R00267, EC 1.1.1.42). Catalysed by isocitrate dehydrogenase: icd1, icd2.
Step 4: 2-Oxoglutarate + Enzyme N6-(lipoyl)lysine => [Dihydrolipoyllysine-residue succinyltransferase] S-succinyldihydrolipoyllysine. 2-Oxoglutarate + Thiamin diphosphate <=> 3-Carboxy-1-hydroxypropyl-ThPP + CO2 (R00621, EC 1.2.4.2). Catalysed by multifunctional 2-oxoglutarate metabolism enzyme: kgd (MTCTRI2_1279). Then: 3-Carboxy-1-hydroxypropyl-ThPP + Enzyme N6-(lipoyl)lysine <=> [Dihydrolipoyllysine-residue succinyltransferase] S-succinyldihydrolipoyllysine + Thiamin diphosphate (R03316, EC 1.2.4.2). Catalysed by multifunctional 2-oxoglutarate metabolism enzyme: kgd. Alternatively: 2-Oxoglutarate + Enzyme N6-(lipoyl)lysine <=> [Dihydrolipoyllysine-residue succinyltransferase] S-succinyldihydrolipoyllysine + CO2 (R01700, EC 1.2.4.2). Catalysed by multifunctional 2-oxoglutarate metabolism enzyme: kgd.
Step 5: [Dihydrolipoyllysine-residue succinyltransferase] S-succinyldihydrolipoyllysine <=> Succinyl-CoA + Enzyme N6-(dihydrolipoyl)lysine. Succinyl-CoA + Enzyme N6-(dihydrolipoyl)lysine <=> CoA + [Dihydrolipoyllysine-residue succinyltransferase] S-succinyldihydrolipoyllysine (R02570, EC 2.3.1.61). Catalysed by multifunctional 2-oxoglutarate metabolism enzyme: kgd.
Step 6: Enzyme N6-(dihydrolipoyl)lysine <=> Enzyme N6-(lipoyl)lysine. Enzyme N6-(dihydrolipoyl)lysine + NAD+ <=> Enzyme N6-(lipoyl)lysine + NADH + H+ (R07618, EC 1.8.1.4). Catalysed by dihydrolipoyl dehydrogenase: lpd (MTCTRI2_0466).
* Alternative to steps 4-5: 2-Oxoglutarate <=> Succinyl-CoA. 2 Reduced ferredoxin + Succinyl-CoA + CO2 + 2 H+ <=> 2 Oxidized ferredoxin + 2-Oxoglutarate + CoA (R01197, EC 1.2.7.11, 1.2.7.3). Catalysed by 2-oxoglutarate/2-oxoacid ferredoxin oxidoreductase subunit alpha: MTCTRI2_2500; 2-oxoglutarate/2-oxoacid ferredoxin oxidoreductase subunit beta: MTCTRI2_2499.
Step 7: Succinyl-CoA <=> Succinate. ATP + Succinate + CoA <=> ADP + Orthophosphate + Succinyl-CoA (R00405, EC 6.2.1.5). Catalysed by succinyl-CoA synthetase alpha subunit: sucD (MTCTRI2_0975); succinyl-CoA synthetase beta subunit: sucC (MTCTRI2_0974).
Step 8: Succinate <=> Fumarate. Quinone + Succinate <=> Hydroquinone + Fumarate (R02164, EC 1.3.5.1). Catalysed by succinate dehydrogenase flavoprotein subunit: sdhA (MTCTRI2_3386), sdhA (MTCTRI2_0253); succinate dehydrogenase iron-sulfur subunit: sdhB (MTCTRI2_3387), MTCTRI2_0252; succinate dehydrogenase cytochrome b subunit: sdhC (MTCTRI2_3384); succinate dehydrogenase membrane anchor subunit: sdhD (MTCTRI2_3385); succinate dehydrogenase flavoprotein subunit: frdA (MTCTRI2_1594); succinate dehydrogenase iron-sulfur subunit: frdB (MTCTRI2_1595); succinate dehydrogenase subunit C: frdC (MTCTRI2_1596); succinate dehydrogenase subunit D: frdD (MTCTRI2_1597).
Step 9: Fumarate <=> (S)-Malate. (S)-Malate <=> Fumarate + H2O (R01082, EC 4.2.1.2). Catalysed by fumarate hydratase, class II: fumC (MTCTRI2_1128).
Step 10: (S)-Malate => Oxaloacetate. (S)-Malate + NAD+ <=> Oxaloacetate + NADH + H+ (R00342, EC 1.1.1.37). Catalysed by malate dehydrogenase: mdh (MTCTRI2_1271). Alternatively: (S)-Malate + Quinone <=> Oxaloacetate + Hydroquinone (R00361, EC 1.1.5.4). Catalysed by malate dehydrogenase (quinone): mqo (MTCTRI2_2909).

[Pyruvate oxidation, pyruvate => acetyl-CoA (module M00307, complete in this genome)]
Step 1: Pyruvate + Thiamin diphosphate => 2-(alpha-Hydroxyethyl)thiamine diphosphate. Pyruvate + Thiamin diphosphate <=> 2-(alpha-Hydroxyethyl)thiamine diphosphate + CO2 (R00014, EC 1.2.4.1). Catalysed by pyruvate dehydrogenase E1 component: aceE (MTCTRI2_2277).
Step 2: 2-(alpha-Hydroxyethyl)thiamine diphosphate + Enzyme N6-(lipoyl)lysine <=> [Dihydrolipoyllysine-residue acetyltransferase] S-acetyldihydrolipoyllysine + Thiamin diphosphate (R03270, EC 1.2.4.1). Catalysed by pyruvate dehydrogenase E1 component: aceE.
Step 3: [Dihydrolipoyllysine-residue acetyltransferase] S-acetyldihydrolipoyllysine <=> Acetyl-CoA + Enzyme N6-(dihydrolipoyl)lysine. Acetyl-CoA + Enzyme N6-(dihydrolipoyl)lysine <=> CoA + [Dihydrolipoyllysine-residue acetyltransferase] S-acetyldihydrolipoyllysine (R02569, EC 2.3.1.12). Catalysed by pyruvate dehydrogenase E2 component (dihydrolipoyllysine-residue acetyltransferase): dlaT (MTCTRI2_2250).
* Alternative to steps 1-3: Pyruvate => Acetyl-CoA. Pyruvate + CoA + NAD+ <=> Acetyl-CoA + CO2 + NADH + H+ (R00209, EC 1.2.1.104). Catalysed by pyruvate dehydrogenase E1 component: aceE; dihydrolipoyl dehydrogenase: lpd; pyruvate dehydrogenase E2 component (dihydrolipoyllysine-residue acetyltransferase): dlaT. Alternatively: 2 Reduced ferredoxin + Acetyl-CoA + CO2 + 2 H+ <=> 2 Oxidized ferredoxin + Pyruvate + CoA (R01196, EC 1.2.7.11). Catalysed by 2-oxoglutarate/2-oxoacid ferredoxin oxidoreductase subunit alpha: MTCTRI2_2500; 2-oxoglutarate/2-oxoacid ferredoxin oxidoreductase subunit beta: MTCTRI2_2499.
Step 4: Enzyme N6-(dihydrolipoyl)lysine <=> Enzyme N6-(lipoyl)lysine. Reaction R07618 (lpd), as in step 6 of module M00009.

[Further reactions]
* Oxaloacetate => Phosphoenolpyruvate. GTP + Oxaloacetate <=> GDP + Phosphoenolpyruvate + CO2 (R00431, EC 4.1.1.32). Catalysed by phosphoenolpyruvate carboxykinase (GTP): pckA (MTCTRI2_0215).
* Oxaloacetate => Phosphoenolpyruvate. ITP + Oxaloacetate <=> IDP + Phosphoenolpyruvate + CO2 (R00726, EC 4.1.1.32). Catalysed by phosphoenolpyruvate carboxykinase (GTP): pckA.
* Pyruvate => Oxaloacetate. ATP + Pyruvate + HCO3- <=> ADP + Orthophosphate + Oxaloacetate (R00344, EC 6.4.1.1). Catalysed by pyruvate carboxylase: pca (MTCTRI2_3025).

[Modules complete in this genome]
* Citrate cycle, first carbon oxidation, oxaloacetate => 2-oxoglutarate (M00010)
* Citrate cycle, second carbon oxidation, 2-oxoglutarate => oxaloacetate (M00011)
* Gluconeogenesis, oxaloacetate => fructose-6P (M00003)
* Citrate cycle (TCA cycle, Krebs cycle) (M00009)
* Pyruvate oxidation, pyruvate => acetyl-CoA (M00307)
* Methylcitrate cycle (M00982)
